One subsystem of modelPOA_new (euba/BacArena), a genome-scale metabolic model of Pseudomonas aeruginosa PAO1: 11 reactions and 17 genes.

1. phosphate reversible transport via symport
   Orthophosphate[e] + H+[e] <=> Orthophosphate + H+
   Genes: PA0450 or PA5207 or PA4292

2. 4-Guanidinobutanoate amidinohydrolase
   H2O + 4-Guanidinobutanoate <=> 4-Aminobutanoate + Urea
   Genes: gbuA [PA1421]

3. GTP:pyruvate O2-phosphotransferase (R)
   H+ + GDP + Phosphoenolpyruvate => GTP + Pyruvate
   Genes: pykA [PA4329] or pykF [PA1498]

4. (3R)-3-Hydroxy-cis-tetradec-7-enoyl-[acyl-carrier-protein] hydro-lyase
   R-3-hydroxy-(7Z)-tetradecenoyl-ACP => H2O + trans,cis-tetradec-2,7-dienoyl-acp
   Genes: fabA [PA1610] or fabZ [PA3645]

5. CTP aminohydrolase
   H2O + H+ + CTP => UTP + NH4+
   Genes: PA3480

6. Cobamide coenzyme + GMP >=< Adenosine-GDP-cobinamide +alpha-Ribazole (R)
   Adenosine-GDP-cobinamide + alpha-Ribazole => H+ + Cobamide coenzyme + GMP
   Genes: cobV [PA1281]

7. Xanthine:NAD+ oxidoreductase
   H2O + NAD+ + Hypoxanthine => Xanthine + NADH + H+
   Genes: xdhB [PA1523] or xdhA [PA1524]

8. Xanthosine-5'-phosphate:L-glutamine amido-ligase (AMP-forming)
   ATP + H2O + Xanthosine 5'-phosphate + L-Glutamine => GMP + AMP + 2 H+ + L-Glutamate + Pyrophosphate
   Genes: guaA [PA3769] or PA1742

9. Pseudomonas aerugionosa LPS L-Rhamnose 1,3-transferase
   dTDP-6-deoxy-L-mannose + Pseudomonas LPS core precursor 9 + KDO2-lipidA => H+ + dTDP + Pseudomonas aeruginosa LPS - glycoform2
   Genes: wapR [PA5000]

10. Xanthosine 5'-phosphate phosphohydrolase
   H2O + Xanthosine 5'-phosphate => Orthophosphate + Xanthosine
   Genes: surE [PA3625]

11. GTP:alpha-D-mannose-1-phosphate guanylyltransferase
   GTP + H+ + D-Mannose 1-phosphate => GDPmannose + Pyrophosphate
   Genes: algA [PA3551]

Genes: PA0450, PA5207, PA4292, gbuA, pykA, pykF, fabA, fabZ, PA3480, cobV, xdhB, xdhA, guaA, PA1742, wapR, surE, algA

Subsystem: Vitamin B6 metabolism